Model Exported from COBRA Toolbox (CarolinSchulte/bacteroid-metabolism): Glutathione metabolism
Organism: an organism or community that the file does not name
3 reactions and 3 genes.

1. glutamate-cysteine ligase (rxn00646), EC 6.3.2.2
   ATP + L-Glutamate + L-Cysteine -> ADP + Phosphate + H+ + gamma-Glutamylcysteine  (cytosol_0)
   Genes: RL_RS04470
   Note: GshA detected in bacteroid proteome; Pea bacteroids contain high levels of glutathione according to Moran et al. 2000 and Matamoros et al. 2012

2. glutathione synthase (rxn00351), EC 6.3.2.3
   ATP + Glycine + gamma-Glutamylcysteine -> ADP + Phosphate + GSH + H+  (cytosol_0)
   Genes: RL_RS01765
   Note: Pea bacteroids contain high levels of glutathione according to Moran et al. 2000 and Matamoros et al. 2012; GshB detected in bacteroid proteome

3. glutathione reductase (rxn00086), EC 1.8.1.7
   NADP + 2 GSH <-> NADPH + H+ + Oxidized glutathione  (cytosol_0)
   Genes: RL_RS13915
   Note: Pea bacteroids contain high levels of glutathione according to Moran et al. 2000 and Matamoros et al. 2012; Gor detected in bacteroid proteome